One carbon pool by folate in Fructilactobacillus fructivorans
Subsystem of Lactobacillus fructivorans strain ATCC 27394 (Tjmoutinho/Lactobacillus), a genome-scale metabolic model of Fructilactobacillus fructivorans. It holds 8 reactions and 5 genes.
The model file names no subsystems; reactions are grouped by the subsystem or pathway that their identifiers have in BiGG, VMH, KEGG or MetaCyc, so a group may be only a fragment of its pathway.

1. 5,10-methylenetetrahydrofolate:NADP+ oxidoreductase, EC 1.5.1.5
   NADP + 5-10-Methylenetetrahydrofolate <=> NADPH + 5-10-Methenyltetrahydrofolate  (cytosol)
   Genes: 1614_._11_._peg_._222 and 1614_._11_._peg_._222

2. 5,10-Methenyltetrahydrofolate 5-hydrolase(decyclizing), EC 3.5.4.9
   H2O + 5-10-Methenyltetrahydrofolate <=> H+ + 10-Formyltetrahydrofolate  (cytosol)
   Genes: 1614_._11_._peg_._275 or (1614_._11_._peg_._222 and 1614_._11_._peg_._222)

3. Formate:tetrahydrofolate ligase (ADP-forming), EC 6.3.4.3
   ATP + Formate + Tetrahydrofolate <=> ADP + Phosphate + 10-Formyltetrahydrofolate  (cytosol)
   Genes: 1614_._11_._peg_._275

4. 5-Formyltetrahydrofolate:L-glutamate N-formiminotransferase, EC 2.1.2.5
   L-Glutamate + 5-Formyltetrahydrofolate <=> H+ + Tetrahydrofolate + N-Formyl-L-glutamate  (cytosol)
   Genes: 1614_._11_._peg_._233

5. 5,6,7,8-Tetrahydrofolate:NADP+ oxidoreductase, EC 1.5.1.3
   NADP + Tetrahydrofolate <=> NADPH + H+ + Dihydrofolate  (cytosol)
   Genes: 1614_._11_._peg_._305

6. Dihydrofolate:NADP+ oxidoreductase, EC 1.5.1.3
   NADP + Dihydrofolate <=> NADPH + H+ + Folate  (cytosol)
   Genes: 1614_._11_._peg_._305

7. 5-Formyltetrahydrofolate cyclo-ligase (ADP-forming), EC 6.3.3.2
   ATP + 5-Formyltetrahydrofolate => ADP + Phosphate + 5-10-Methenyltetrahydrofolate  (cytosol)
   Genes: 1614_._11_._peg_._136

8. 5-methyltetrahydrofolate:NADP+ oxidoreductase, EC 1.5.1.20
   NADPH + H+ + 5-10-Methylenetetrahydrofolate => NADP + 5-Methyltetrahydrofolate  (cytosol)